# Metabolic pathways - Salmonella enterica subsp. enterica serovar Gallinarum 287/91 (part 4 of 9)
KEGG pathway seg01100
Organism: Salmonella enterica subsp. enterica serovar Gallinarum 287/91 (Prokaryotes > Bacteria > Enterobacteria > Salmonella)
The steps and any description are KEGG's general ones. This genome's genes are matched to them by orthology.

Und-P-alpha-L-Ara4N biosynthesis, UDP-Glc => UDP-L-Ara4FN => Und-P-alpha-L-Ara4N (module M00761, complete in this genome):
Step 5: UDP-L-Ara4FN <=> Undecaprenyl phosphate alpha-L-Ara4FN. UDP-L-Ara4FN + di-trans,poly-cis-Undecaprenyl phosphate <=> Undecaprenyl phosphate alpha-L-Ara4FN + UDP (R07661, EC 2.4.2.53). Catalysed by undecaprenyl-phosphate 4-deoxy-4-formamido-L-arabinose transferase: pmrF (SG2327).
Step 6: Undecaprenyl phosphate alpha-L-Ara4FN <=> Undecaprenyl phosphate alpha-L-Ara4N. Undecaprenyl phosphate alpha-L-Ara4FN + H2O <=> Undecaprenyl phosphate alpha-L-Ara4N + Formate (R07662, EC 3.5.1.-). Catalysed by undecaprenyl phosphate-alpha-L-ara4FN deformylase: SG2329.

Pyrimidine deoxyribonucleotide biosynthesis, UDP => dTTP (module M00938, complete in this genome):
Step 1: UDP <=> dUDP. Reaction R02018 (nrdA, nrdE, nrdB, nrdF), as in step 7 of module M00053.
Step 2: dUDP <=> dUTP. Reaction R02331 (ndk), as in step 8 of module M00053.
Step 3: dUTP <=> dUMP. dUTP + H2O <=> dUMP + Diphosphate (R02100, EC 3.6.1.23). Catalysed by dUTP diphosphatase: dut (SG3700).
Step 4: dUMP <=> dTMP. dUMP + 5,10-Methylenetetrahydrofolate <=> Dihydrofolate + dTMP (R02101, EC 2.1.1.45). Catalysed by thymidylate synthase: thyA (SG2909).
Step 5: dTMP <=> dTDP. ATP + dTMP <=> ADP + dTDP (R02094, EC 2.7.4.9). Catalysed by dTMP kinase: tmk (SG1922).
Step 6: dTDP <=> dTTP. ATP + dTDP <=> ADP + dTTP (R02093, EC 2.7.4.6). Catalysed by nucleoside-diphosphate kinase: ndk.

CDP-Tyv biosynthesis, Glc-1P => CDP-Par => CDP-Tyv (module M01029, complete in this genome):
Step 1: D-Glucose 1-phosphate <=> CDP-glucose. CTP + D-Glucose 1-phosphate <=> Diphosphate + CDP-glucose (R00956, EC 2.7.7.33). Catalysed by glucose-1-phosphate cytidylyltransferase: rfbF (SG2123).
Step 2: CDP-glucose <=> CDP-4-dehydro-6-deoxy-D-glucose. CDP-glucose <=> CDP-4-dehydro-6-deoxy-D-glucose + H2O (R02426, EC 4.2.1.45). Catalysed by CDP-glucose 4,6-dehydratase: rfbG (SG2122).
Step 3: CDP-4-dehydro-6-deoxy-D-glucose <=> CDP-4-dehydro-3,6-dideoxy-D-glucose. CDP-4-dehydro-3,6-dideoxy-D-glucose + NAD+ + H2O <=> CDP-4-dehydro-6-deoxy-D-glucose + NADH + H+ (R03391, EC 1.17.1.1). Catalysed by CDP-4-dehydro-6-deoxyglucose reductase, E3: rfbI (SG2124); CDP-4-dehydro-6-deoxyglucose reductase, E1: rfbH (SG2121). Alternatively: CDP-4-dehydro-3,6-dideoxy-D-glucose + NADP+ + H2O <=> CDP-4-dehydro-6-deoxy-D-glucose + NADPH + H+ (R03392, EC 1.17.1.1). Catalysed by CDP-4-dehydro-6-deoxyglucose reductase, E3: rfbI; CDP-4-dehydro-6-deoxyglucose reductase, E1: rfbH.
Step 4: CDP-4-dehydro-3,6-dideoxy-D-glucose <=> CDP-3,6-dideoxy-D-glucose. CDP-3,6-dideoxy-D-glucose + NADP+ <=> CDP-4-dehydro-3,6-dideoxy-D-glucose + NADPH + H+ (R04265, EC 1.1.1.342). Catalysed by CDP-paratose synthetase: SG2120.
Step 5: CDP-3,6-dideoxy-D-glucose <=> CDP-3,6-dideoxy-D-mannose (R04266, EC 5.1.3.10). Catalysed by CDP-paratose 2-epimerase: SG2119.

Ornithine biosynthesis, glutamate => ornithine (module M00028, complete in this genome):
Step 1: L-Glutamate <=> N-Acetyl-L-glutamate. Acetyl-CoA + L-Glutamate <=> CoA + N-Acetyl-L-glutamate (R00259, EC 2.3.1.1). Catalysed by amino-acid N-acetyltransferase: argA (SG2900).
Step 2: N-Acetyl-L-glutamate <=> N-Acetyl-L-glutamate 5-phosphate. ATP + N-Acetyl-L-glutamate <=> ADP + N-Acetyl-L-glutamate 5-phosphate (R02649, EC 2.7.2.8). Catalysed by acetylglutamate kinase: argB (SG3293).
Step 3: N-Acetyl-L-glutamate 5-phosphate <=> N-Acetyl-L-glutamate 5-semialdehyde. N-Acetyl-L-glutamate 5-semialdehyde + Orthophosphate + NADP+ <=> N-Acetyl-L-glutamate 5-phosphate + NADPH + H+ (R03443, EC 1.2.1.38). Catalysed by N-acetyl-gamma-glutamyl-phosphate reductase: argC (SG3294).
Step 4: N-Acetyl-L-glutamate 5-semialdehyde <=> N-Acetylornithine. N-Acetylornithine + 2-Oxoglutarate <=> N-Acetyl-L-glutamate 5-semialdehyde + L-Glutamate (R02283, EC 2.6.1.11). Catalysed by acetylornithine/N-succinyldiaminopimelate aminotransferase: argD.
Step 5: N-Acetylornithine <=> L-Ornithine. N-Acetylornithine + H2O <=> Acetate + L-Ornithine (R00669, EC 3.5.1.16). Catalysed by acetylornithine deacetylase: argE (SG3295).

Guanine ribonucleotide biosynthesis, IMP => GDP,GTP (module M00050, complete in this genome):
Step 1: IMP <=> Xanthosine 5'-phosphate. IMP + NAD+ + H2O <=> Xanthosine 5'-phosphate + NADH + H+ (R01130, EC 1.1.1.205). Catalysed by IMP dehydrogenase: guaB (SG2543).
Step 2: Xanthosine 5'-phosphate <=> GMP. ATP + Xanthosine 5'-phosphate + Ammonia <=> AMP + Diphosphate + GMP (R01230, EC 6.3.5.2). Catalysed by GMP synthase (glutamine-hydrolysing): yfeJ (SG2469), guaA (SG2542). Alternatively: ATP + Xanthosine 5'-phosphate + L-Glutamine + H2O <=> AMP + Diphosphate + GMP + L-Glutamate (R01231, EC 6.3.5.2). Catalysed by GMP synthase (glutamine-hydrolysing): yfeJ, guaA.
Step 3: GMP <=> GDP. ATP + GMP <=> ADP + GDP (R00332, EC 2.7.4.8). Catalysed by guanylate kinase: gmk (SG3691).
Step 4: GDP <=> GTP. ATP + GDP <=> ADP + GTP (R00330, EC 2.7.4.6). Catalysed by nucleoside-diphosphate kinase: ndk.

Pyrimidine ribonucleotide biosynthesis, UMP => UDP/UTP,CDP/CTP (module M00052, complete in this genome):
Step 1: UMP <=> UDP. ATP + UMP <=> ADP + UDP (R00158, EC 2.7.4.22). Catalysed by uridylate kinase: pyrH (SG0222).
Step 2: UDP <=> UTP. ATP + UDP <=> ADP + UTP (R00156, EC 2.7.4.6). Catalysed by nucleoside-diphosphate kinase: ndk.
Step 3: UTP <=> CTP. ATP + UTP + Ammonia <=> ADP + Orthophosphate + CTP (R00571, EC 6.3.4.2). Catalysed by CTP synthase: pyrG (SG2857). Alternatively: ATP + UTP + L-Glutamine + H2O <=> ADP + Orthophosphate + CTP + L-Glutamate (R00573, EC 6.3.4.2). Catalysed by CTP synthase: pyrG.
Step 4: CTP <=> CDP. ATP + CDP <=> ADP + CTP (R00570, EC 2.7.4.6). Catalysed by nucleoside-diphosphate kinase: ndk.

Glucuronate degradation, glucuronate => pyruvate + glyceraldehyde-3P (module M00061, complete in this genome):
Step 1: D-Glucuronate <=> D-Fructuronate (R01482, EC 5.3.1.12). Catalysed by glucuronate isomerase: SG3031.
Step 2: D-Fructuronate <=> D-Mannonate. D-Mannonate + NAD+ <=> D-Fructuronate + NADH + H+ (R02454, EC 1.1.1.57). Catalysed by fructuronate reductase: ydfI (SG1611), SG3030.
Step 3: D-Mannonate <=> 2-Dehydro-3-deoxy-D-gluconate. D-Mannonate <=> 2-Dehydro-3-deoxy-D-gluconate + H2O (R05606, EC 4.2.1.8). Catalysed by mannonate dehydratase: SG3029; mannonate dehydratase: SG1503, rspA (SG1615).
Step 4: 2-Dehydro-3-deoxy-D-gluconate <=> 2-Dehydro-3-deoxy-6-phospho-D-gluconate. ATP + 2-Dehydro-3-deoxy-D-gluconate <=> ADP + 2-Dehydro-3-deoxy-6-phospho-D-gluconate (R01541, EC 2.7.1.45). Catalysed by 2-dehydro-3-deoxygluconokinase: kdgK (SG3824).
Step 5: 2-Dehydro-3-deoxy-6-phospho-D-gluconate <=> Pyruvate + D-Glyceraldehyde 3-phosphate. 2-Dehydro-3-deoxy-6-phospho-D-gluconate <=> D-Glyceraldehyde 3-phosphate + Pyruvate (R05605, EC 4.1.2.14). Catalysed by 2-dehydro-3-deoxyphosphogluconate aldolase / (4S)-4-hydroxy-2-oxoglutarate aldolase: eda (SG1168); 2-dehydro-3-deoxy-phosphogluconate aldolase: SG3661.

ADP-LDmanHep biosynthesis, sedoheptulose-7P => ADP-LDmanHep (module M00064, complete in this genome):
Step 1: Sedoheptulose 7-phosphate <=> D-glycero-beta-D-manno-Heptose 7-phosphate (R05645, EC 5.3.1.28). Catalysed by D-sedoheptulose 7-phosphate isomerase: ghmA (SG0321).
Step 2: D-glycero-beta-D-manno-Heptose 7-phosphate <=> D-glycero-beta-D-manno-Heptose 1,7-bisphosphate. ATP + D-glycero-beta-D-manno-Heptose 7-phosphate <=> ADP + D-glycero-beta-D-manno-Heptose 1,7-bisphosphate (R05646, EC 2.7.1.167). Catalysed by D-beta-D-heptose 7-phosphate kinase / D-beta-D-heptose 1-phosphate adenosyltransferase: rfaE (SG3096).
Step 3: D-glycero-beta-D-manno-Heptose 1,7-bisphosphate <=> D-glycero-beta-D-manno-Heptose 1-phosphate. D-glycero-beta-D-manno-Heptose 1,7-bisphosphate + H2O <=> D-glycero-beta-D-manno-Heptose 1-phosphate + Orthophosphate (R05647, EC 3.1.3.82). Catalysed by D-glycero-D-manno-heptose 1,7-bisphosphate phosphatase: yaeD (SG0252).
Step 4: D-glycero-beta-D-manno-Heptose 1-phosphate <=> ADP-D-glycero-beta-D-manno-heptose. ATP + D-glycero-beta-D-manno-Heptose 1-phosphate <=> Diphosphate + ADP-D-glycero-beta-D-manno-heptose (R05644, EC 2.7.7.70). Catalysed by D-beta-D-heptose 7-phosphate kinase / D-beta-D-heptose 1-phosphate adenosyltransferase: rfaE.
Step 5: ADP-D-glycero-beta-D-manno-heptose <=> ADP-L-glycero-beta-D-manno-heptose (R05176, EC 5.1.3.20). Catalysed by ADP-L-glycero-D-manno-heptose 6-epimerase: rfaD (SG3721).

NAD biosynthesis, aspartate => quinolinate => NAD (module M00115, complete in this genome):
Step 1: L-Aspartate <=> Iminoaspartate. L-Aspartate + Oxygen <=> Iminoaspartate + Hydrogen peroxide (R00481, EC 1.4.3.16). Catalysed by L-aspartate oxidase: nadB (SG2625).
Step 2: Iminoaspartate <=> Quinolinate. Quinolinate + 2 H2O + Orthophosphate <=> Iminoaspartate + Glycerone phosphate (R04292, EC 2.5.1.72). Catalysed by quinolinate synthase: nadA (SG0734).
Step 3: Quinolinate <=> Nicotinate D-ribonucleotide. Nicotinate D-ribonucleotide + Diphosphate + CO2 <=> Quinolinate + 5-Phospho-alpha-D-ribose 1-diphosphate (R03348, EC 2.4.2.19). Catalysed by nicotinate-nucleotide pyrophosphorylase (carboxylating): nadC (SG0147).
Step 4: Nicotinate D-ribonucleotide <=> Deamino-NAD+. ATP + Nicotinate D-ribonucleotide <=> Diphosphate + Deamino-NAD+ (R03005, EC 2.7.7.1, 2.7.7.18). Catalysed by nicotinate-nucleotide adenylyltransferase: nadD (SG0649); HTH-type transcriptional regulator, transcriptional repressor of NAD biosynthesis genes: nadR (SG4402).
Step 5: Deamino-NAD+ <=> NAD+. ATP + Deamino-NAD+ + Ammonia <=> AMP + Diphosphate + NAD+ (R00189, EC 6.3.1.5). Catalysed by NAD+ synthase: nadE (SG1806).

Pantothenate biosynthesis, valine/L-aspartate => pantothenate (module M00119, complete in this genome):
Step 1: L-Valine <=> 3-Methyl-2-oxobutanoic acid. Reaction R01214 (ilvE), as in step 5 of module M00019.
Step 2: 3-Methyl-2-oxobutanoic acid <=> 2-Dehydropantoate. 5,10-Methylenetetrahydrofolate + 3-Methyl-2-oxobutanoic acid + H2O <=> Tetrahydrofolate + 2-Dehydropantoate (R01226, EC 2.1.2.11). Catalysed by 3-methyl-2-oxobutanoate hydroxymethyltransferase: panB (SG0186).
Step 3: 2-Dehydropantoate <=> (R)-Pantoate. (R)-Pantoate + NADP+ <=> 2-Dehydropantoate + NADPH + H+ (R02472, EC 1.1.1.169). Catalysed by 2-dehydropantoate 2-reductase: apbA (SG0445), SG2610.
Step 4: New starting compound: L-Aspartate <=> beta-Alanine. L-Aspartate <=> beta-Alanine + CO2 (R00489, EC 4.1.1.11). Catalysed by aspartate 1-decarboxylase: panD (SG0184).
Step 5: (R)-Pantoate + beta-Alanine <=> Pantothenate. ATP + (R)-Pantoate + beta-Alanine <=> AMP + Diphosphate + Pantothenate (R02473, EC 6.3.2.1). Catalysed by pantoate--beta-alanine ligase: panC (SG0185).

Coenzyme A biosynthesis, pantothenate => CoA (module M00120, complete in this genome):
Step 1: Pantothenate <=> D-4'-Phosphopantothenate. ATP + Pantothenate <=> ADP + D-4'-Phosphopantothenate (R03018, EC 2.7.1.33). Catalysed by type I pantothenate kinase: coaA (SG3462).
Step 2: D-4'-Phosphopantothenate <=> (R)-4'-Phosphopantothenoyl-L-cysteine. CTP + D-4'-Phosphopantothenate + L-Cysteine <=> CMP + Diphosphate + (R)-4'-Phosphopantothenoyl-L-cysteine (R04231, EC 6.3.2.5). Catalysed by phosphopantothenoylcysteine decarboxylase / phosphopantothenate---cysteine ligase: dfp (SG3701).
Step 3: (R)-4'-Phosphopantothenoyl-L-cysteine <=> Pantetheine 4'-phosphate. (R)-4'-Phosphopantothenoyl-L-cysteine <=> Pantetheine 4'-phosphate + CO2 (R03269, EC 4.1.1.36). Catalysed by phosphopantothenoylcysteine decarboxylase / phosphopantothenate---cysteine ligase: dfp.
Step 4: Pantetheine 4'-phosphate <=> Dephospho-CoA. ATP + Pantetheine 4'-phosphate <=> Diphosphate + Dephospho-CoA (R03035, EC 2.7.7.3). Catalysed by pantetheine-phosphate adenylyltransferase: kdtB (SG3706).
Step 5: Dephospho-CoA <=> CoA. ATP + Dephospho-CoA <=> ADP + CoA (R00130, EC 2.7.1.24). Catalysed by dephospho-CoA kinase: yacE (SG0142).

Biotin biosynthesis, pimeloyl-ACP/CoA => biotin (module M00123, complete in this genome):
Step 1: Pimeloyl-[acyl-carrier protein] <=> 8-Amino-7-oxononanoate. Pimeloyl-[acyl-carrier protein] + L-Alanine <=> 8-Amino-7-oxononanoate + Acyl-carrier protein + CO2 (R10124, EC 2.3.1.47). Catalysed by 8-amino-7-oxononanoate synthase: bioF (SG0773).
Step 2: New starting compound: Pimeloyl-CoA <=> 8-Amino-7-oxononanoate. Pimeloyl-CoA + L-Alanine <=> 8-Amino-7-oxononanoate + CoA + CO2 (R03210, EC 2.3.1.47). Catalysed by 8-amino-7-oxononanoate synthase: bioF.
Step 3: 8-Amino-7-oxononanoate <=> 7,8-Diaminononanoate. S-Adenosyl-L-methionine + 8-Amino-7-oxononanoate <=> S-Adenosyl-4-methylthio-2-oxobutanoate + 7,8-Diaminononanoate (R03231, EC 2.6.1.62). Catalysed by adenosylmethionine---8-amino-7-oxononanoate aminotransferase: bioA (SG0771).
Step 4: 7,8-Diaminononanoate <=> Dethiobiotin. ATP + 7,8-Diaminononanoate + CO2 <=> ADP + Orthophosphate + Dethiobiotin (R03182, EC 6.3.3.3). Catalysed by dethiobiotin synthetase: bioD (SG0775), ynfK (SG1631).
Step 5: Dethiobiotin <=> Biotin. Dethiobiotin + Sulfur donor + 2 S-Adenosyl-L-methionine + 2 e- + 2 H+ <=> Biotin + 2 L-Methionine + 2 5'-Deoxyadenosine (R01078, EC 2.8.1.6). Catalysed by biotin synthase: bioB (SG0772).

Homoprotocatechuate degradation, homoprotocatechuate => 2-oxohept-3-enedioate (module M00533, complete in this genome):
Step 1: 3,4-Dihydroxyphenylacetate <=> 2-Hydroxy-5-carboxymethylmuconate semialdehyde. 3,4-Dihydroxyphenylacetate + Oxygen <=> 2-Hydroxy-5-carboxymethylmuconate semialdehyde (R03303, EC 1.13.11.15). Catalysed by 3,4-dihydroxyphenylacetate 2,3-dioxygenase: hpaD (SG0992).
Step 2: 2-Hydroxy-5-carboxymethylmuconate semialdehyde <=> 5-Carboxymethyl-2-hydroxymuconate. 2-Hydroxy-5-carboxymethylmuconate semialdehyde + NAD+ + H2O <=> 5-Carboxymethyl-2-hydroxymuconate + NADH + H+ (R04418, EC 1.2.1.60). Catalysed by 5-carboxymethyl-2-hydroxymuconic-semialdehyde dehydrogenase: hpaE (SG0991).
Step 3: 5-Carboxymethyl-2-hydroxymuconate <=> 5-Carboxy-2-oxohept-3-enedioate (R04379, EC 5.3.3.10). Catalysed by 5-carboxymethyl-2-hydroxymuconate isomerase: hpaF (SG0993).
Step 4: 5-Carboxy-2-oxohept-3-enedioate <=> 2-Hydroxyhepta-2,4-dienedioate. 5-Carboxy-2-oxohept-3-enedioate <=> 2-Hydroxyhepta-2,4-dienedioate + CO2 (R04380, EC 4.1.1.68). Catalysed by 5-oxopent-3-ene-1,2,5-tricarboxylate decarboxylase / 2-hydroxyhepta-2,4-diene-1,7-dioate isomerase: hpaG (SG0990).
Step 5: 2-Hydroxyhepta-2,4-dienedioate <=> 2-Oxohept-3-enedioate. 2-Oxohept-3-enedioate <=> 2-Hydroxyhepta-2,4-dienedioate (R04134, EC 5.3.3.-). Catalysed by 5-oxopent-3-ene-1,2,5-tricarboxylate decarboxylase / 2-hydroxyhepta-2,4-diene-1,7-dioate isomerase: hpaG.

Ascorbate degradation, ascorbate => D-xylulose-5P (module M00550, complete in this genome):
Step 1: Ascorbate <=> L-Ascorbate 6-phosphate. Protein N(pi)-phospho-L-histidine + Ascorbate <=> Protein histidine + L-Ascorbate 6-phosphate (R07671, EC 2.7.1.194). Catalysed by ascorbate PTS system EIIA or EIIAB component: SG2373, ptxA (SG4227); ascorbate PTS system EIIB component: putative phosphotransferase enzyme II (SG0865), SG2372, sgaB (SG4226); ascorbate PTS system EIIC component: possible transport protein (SG0864), putative membrane protein (SG2371), sgaT (SG4225).
Step 2: L-Ascorbate 6-phosphate <=> 3-Dehydro-L-gulonate 6-phosphate. L-Ascorbate 6-phosphate + H2O <=> 3-Dehydro-L-gulonate 6-phosphate (R07677, EC 3.1.1.-). Catalysed by L-ascorbate 6-phosphate lactonase: yjfR (SG4224).
Step 3: 3-Dehydro-L-gulonate 6-phosphate <=> L-Xylulose 5-phosphate. 3-Dehydro-L-gulonate 6-phosphate + H+ <=> L-Xylulose 5-phosphate + CO2 (R07125, EC 4.1.1.85). Catalysed by 3-dehydro-L-gulonate-6-phosphate decarboxylase: sgbH (SG3755), sgaH (SG4228).
Step 4: L-Xylulose 5-phosphate <=> L-Ribulose 5-phosphate. L-Ribulose 5-phosphate <=> L-Xylulose 5-phosphate (R03244, EC 5.1.3.22). Catalysed by L-ribulose-5-phosphate 3-epimerase: sgbU (SG3754), sgaU (SG4229).
Step 5: L-Ribulose 5-phosphate <=> D-Xylulose 5-phosphate (R05850, EC 5.1.3.4). Catalysed by L-ribulose-5-phosphate 4-epimerase: araD (SG0102), sgbE (SG3753), sgaE (SG4230).

Galactonate degradation, De Ley-Doudoroff pathway, galactonate => glycerate-3P (module M00552, complete in this genome):
Step 1: D-Galactonate <=> 2-Dehydro-3-deoxy-D-galactonate. D-Galactonate <=> 2-Dehydro-3-deoxy-D-galactonate + H2O (R03033, EC 4.2.1.6). Catalysed by galactonate dehydratase: SG2300, dgoA (SG3604).
Step 2: 2-Dehydro-3-deoxy-D-galactonate <=> 2-Dehydro-3-deoxy-6-phospho-D-galactonate. ATP + 2-Dehydro-3-deoxy-D-galactonate <=> ADP + 2-Dehydro-3-deoxy-6-phospho-D-galactonate (R03387, EC 2.7.1.58). Catalysed by 2-dehydro-3-deoxygalactonokinase: dgoK (SG3602).
Step 3: 2-Dehydro-3-deoxy-6-phospho-D-galactonate <=> D-Glyceraldehyde 3-phosphate. 2-Dehydro-3-deoxy-6-phospho-D-galactonate <=> Pyruvate + D-Glyceraldehyde 3-phosphate (R01064, EC 4.1.2.21). Catalysed by 2-dehydro-3-deoxyphosphogalactonate aldolase: SG3603.
Step 4: D-Glyceraldehyde 3-phosphate <=> 3-Phospho-D-glyceroyl phosphate. Reaction R01061 (gapA), as in step 6 of module M00001.
Step 5: 3-Phospho-D-glyceroyl phosphate <=> 3-Phospho-D-glycerate. Reaction R01512 (pgk), as in step 7 of module M00001.

Dissimilatory nitrate reduction, nitrate => ammonia (module M00530, complete in this genome):
Step 1: Nitrate <=> Nitrite. Nitrite + Acceptor + H2O <=> Nitrate + Reduced acceptor (R00798, EC 1.7.99.-). Catalysed by nitrate reductase / nitrite oxidoreductase, alpha subunit: narG (SG1353), narZ (SG1550); nitrate reductase / nitrite oxidoreductase, beta subunit: narH (SG1354), narY (SG1549); nitrate reductase gamma subunit: narI (SG1356), narV (SG1547); nitrate reductase (cytochrome): napA (SG2287); nitrate reductase (cytochrome), electron transfer subunit: napB (SG2284). Alternatively: Nitrate + Hydroquinone <=> Nitrite + Quinone + H2O (R09497, EC 1.7.5.1). Catalysed by nitrate reductase / nitrite oxidoreductase, alpha subunit: narG, narZ; nitrate reductase / nitrite oxidoreductase, beta subunit: narH, narY; nitrate reductase gamma subunit: narI, narV. Alternatively: 2 Ferrocytochrome + Nitrate <=> 2 Ferricytochrome + Nitrite + H2O (R03071, EC 1.9.6.1). Catalysed by nitrate reductase (cytochrome): napA.
Step 2: Nitrite <=> Ammonia. Ammonia + 3 NAD+ + 2 H2O <=> Nitrite + 3 NADH + 3 H+ (R00787, EC 1.7.1.15). Catalysed by nitrite reductase (NADH) large subunit: nirB (SG3965); nitrite reductase (NADH) small subunit: nirD (SG3964). Alternatively: Ammonia + 2 H2O + 6 Ferricytochrome c <=> Nitrite + 6 Ferrocytochrome c + 6 H+ (R05712, EC 1.7.2.2). Catalysed by nitrite reductase (cytochrome c-552): nrfA (SG4121).

Molybdenum cofactor biosynthesis, GTP => molybdenum cofactor (module M00880, complete in this genome):
Step 1: GTP <=> (8S)-3',8-Cyclo-7,8-dihydroguanosine 5'-triphosphate. GTP + S-Adenosyl-L-methionine + Reduced acceptor <=> (8S)-3',8-Cyclo-7,8-dihydroguanosine 5'-triphosphate + 5'-Deoxyadenosine + L-Methionine + Acceptor (R09394, EC 4.1.99.22). Catalysed by GTP 3',8-cyclase: moaA (SG0781).
Step 2: (8S)-3',8-Cyclo-7,8-dihydroguanosine 5'-triphosphate <=> Precursor Z. (8S)-3',8-Cyclo-7,8-dihydroguanosine 5'-triphosphate + H2O <=> Precursor Z + Diphosphate (R11372, EC 4.6.1.17). Catalysed by cyclic pyranopterin monophosphate synthase: moaC (SG0783).
Step 3: Precursor Z <=> Molybdopterin. Precursor Z + 2 Thiocarboxy-[sulfur-carrier protein] <=> Molybdopterin + 2 Sulfur-carrier protein (R09395, EC 2.8.1.12). Catalysed by molybdopterin synthase catalytic subunit: moaE (SG0785).
Step 4: Molybdopterin <=> Adenylated molybdopterin. ATP + Molybdopterin <=> Diphosphate + Adenylated molybdopterin (R09726, EC 2.7.7.75). Catalysed by molybdopterin adenylyltransferase: moaB (SG0782); molybdopterin adenylyltransferase: mog (SG0008).
Step 5: Adenylated molybdopterin <=> Molybdoenzyme molybdenum cofactor. Adenylated molybdopterin + Molybdate <=> Molybdoenzyme molybdenum cofactor + AMP + H2O (R09735, EC 2.10.1.1). Catalysed by molybdopterin molybdotransferase: moeA (SG0827).

Adenine ribonucleotide biosynthesis, IMP => ADP,ATP (module M00049, complete in this genome):
Step 1: IMP <=> N6-(1,2-Dicarboxyethyl)-AMP. GTP + IMP + L-Aspartate <=> GDP + Orthophosphate + N6-(1,2-Dicarboxyethyl)-AMP (R01135, EC 6.3.4.4). Catalysed by adenylosuccinate synthase: purA (SG4206).
Step 2: N6-(1,2-Dicarboxyethyl)-AMP <=> AMP. N6-(1,2-Dicarboxyethyl)-AMP <=> Fumarate + AMP (R01083, EC 4.3.2.2). Catalysed by adenylosuccinate lyase: purB.
Step 3: AMP <=> ADP. ATP + AMP <=> 2 ADP (R00127, EC 2.7.4.3). Catalysed by adenylate kinase: adk (SG0498).
Step 4: ADP <=> ATP. ATP + NDP <=> ADP + Nucleoside triphosphate (R00331, EC 2.7.4.6). Catalysed by nucleoside-diphosphate kinase: ndk.

Polyamine biosynthesis, arginine => agmatine => putrescine => spermidine (module M00133, complete in this genome):
Step 1: L-Arginine <=> Agmatine. L-Arginine <=> Agmatine + CO2 (R00566, EC 4.1.1.19). Catalysed by arginine decarboxylase: adi (SG4141); arginine decarboxylase: speA (SG2981).
Step 2: Agmatine <=> Putrescine. Agmatine + H2O <=> Putrescine + Urea (R01157, EC 3.5.3.11). Catalysed by agmatinase: speB (SG2973).
Step 3: New starting compound: S-Adenosyl-L-methionine <=> S-Adenosylmethioninamine. S-Adenosyl-L-methionine + H+ <=> S-Adenosylmethioninamine + CO2 (R00178, EC 4.1.1.50). Catalysed by S-adenosylmethionine decarboxylase: speD (SG0168).
Step 4: S-Adenosylmethioninamine + Putrescine <=> Spermidine. S-Adenosylmethioninamine + Putrescine <=> 5'-Methylthioadenosine + Spermidine (R01920, EC 2.5.1.16). Catalysed by spermidine synthase: speE (SG0169).

CMP-KDO biosynthesis, ribulose-5P => CMP-KDO (module M00063, complete in this genome):
Step 1: D-Ribulose 5-phosphate <=> D-Arabinose 5-phosphate. D-Arabinose 5-phosphate <=> D-Ribulose 5-phosphate (R01530, EC 5.3.1.13). Catalysed by arabinose-5-phosphate isomerase: yrbH (SG3205).
Step 2: D-Arabinose 5-phosphate <=> 3-Deoxy-D-manno-octulosonate 8-phosphate. 3-Deoxy-D-manno-octulosonate 8-phosphate + Orthophosphate <=> Phosphoenolpyruvate + D-Arabinose 5-phosphate + H2O (R03254, EC 2.5.1.55). Catalysed by 2-dehydro-3-deoxyphosphooctonate aldolase (KDO 8-P synthase): kdsA (SG1345).
Step 3: 3-Deoxy-D-manno-octulosonate 8-phosphate <=> 3-Deoxy-D-manno-octulosonate. 3-Deoxy-D-manno-octulosonate 8-phosphate + H2O <=> 3-Deoxy-D-manno-octulosonate + Orthophosphate (R03350, EC 3.1.3.45). Catalysed by 3-deoxy-D-manno-octulosonate 8-phosphate phosphatase (KDO 8-P phosphatase): yrbI (SG3206).
Step 4: 3-Deoxy-D-manno-octulosonate <=> CMP-3-deoxy-D-manno-octulosonate. CTP + 3-Deoxy-D-manno-octulosonate <=> Diphosphate + CMP-3-deoxy-D-manno-octulosonate (R03351, EC 2.7.7.38). Catalysed by 3-deoxy-manno-octulosonate cytidylyltransferase (CMP-KDO synthetase): kdsB (SG0930).

Histidine degradation, histidine => N-formiminoglutamate => glutamate (module M00045, complete in this genome):
Step 1: L-Histidine <=> Urocanate. L-Histidine <=> Urocanate + Ammonia (R01168, EC 4.3.1.3). Catalysed by histidine ammonia-lyase: hutH (SG0769).
Step 2: Urocanate <=> 4-Imidazolone-5-propanoate. 4-Imidazolone-5-propanoate <=> Urocanate + H2O (R02914, EC 4.2.1.49). Catalysed by urocanate hydratase: SG0768.
Step 3: 4-Imidazolone-5-propanoate <=> N-Formimino-L-glutamate. 4-Imidazolone-5-propanoate + H2O <=> N-Formimino-L-glutamate (R02288, EC 3.5.2.7). Catalysed by imidazolonepropionase: hutI (SG0765).
Step 4: N-Formimino-L-glutamate <=> N-Formyl-L-glutamate. Reaction R02286. No gene is listed for this step.
Step 5: N-Formyl-L-glutamate <=> L-Glutamate. Reaction R00525. No gene is listed for this step.
* Alternative to steps 4-5: N-Formimino-L-glutamate <=> L-Glutamate. N-Formimino-L-glutamate + H2O <=> L-Glutamate + Formamide (R02285, EC 3.5.3.8). Catalysed by formiminoglutamase: hutG (SG0766).

Assimilatory sulfate reduction, sulfate => H2S (module M00176, complete in this genome):
Step 1: Sulfate <=> Adenylyl sulfate. ATP + Sulfate <=> Diphosphate + Adenylyl sulfate (R00529, EC 2.7.7.4). Catalysed by sulfate adenylyltransferase subunit 1: cysN (SG2837); sulfate adenylyltransferase subunit 2: cysD (SG2838).
Step 2: Adenylyl sulfate <=> 3'-Phosphoadenylyl sulfate. ATP + Adenylyl sulfate <=> ADP + 3'-Phosphoadenylyl sulfate (R00509, EC 2.7.1.25). Catalysed by adenylylsulfate kinase: cysC (SG2836).
Step 3: 3'-Phosphoadenylyl sulfate <=> Sulfite. Thioredoxin + 3'-Phosphoadenylyl sulfate <=> Thioredoxin disulfide + Sulfite + Adenosine 3',5'-bisphosphate (R02021, EC 1.8.4.8). Catalysed by phosphoadenosine phosphosulfate reductase: cysH (SG2849).
Step 4: Sulfite <=> Hydrogen sulfide. Hydrogen sulfide + 3 NADP+ + 3 H2O <=> Sulfite + 3 NADPH + 3 H+ (R00858, EC 1.8.1.2). Catalysed by sulfite reductase (NADPH) flavoprotein alpha-component: cysJ (SG2851); sulfite reductase (NADPH) hemoprotein beta-component: cysI (SG2850); anaerobic sulfite reductase subunit C: asrC (SG2586); anaerobic sulfite reductase subunit B: asrB (SG2585).

Glycine cleavage system (module M00621, complete in this genome):
Step 1: Glycine + Lipoylprotein <=> [Protein]-S8-aminomethyldihydrolipoyllysine + CO2 (R03425, EC 1.4.4.2). Catalysed by glycine cleavage system P protein (glycine dehydrogenase): gcvP (SG2948).
Step 2: [Protein]-S8-aminomethyldihydrolipoyllysine + Tetrahydrofolate <=> Dihydrolipoylprotein + 5,10-Methylenetetrahydrofolate + Ammonia (R04125, EC 2.1.2.10). Catalysed by glycine cleavage system T protein (aminomethyltransferase): gcvT (SG2950).
Step 3: Dihydrolipoylprotein <=> Lipoylprotein. Dihydrolipoylprotein + NAD+ <=> Lipoylprotein + NADH + H+ (R03815, EC 1.8.1.4). Catalysed by dihydrolipoyl dehydrogenase: lpdA.
Step 4: From the substrate of step 2: Glycine + Tetrahydrofolate <=> Ammonia + 5,10-Methylenetetrahydrofolate. Glycine + Tetrahydrofolate + NAD+ <=> 5,10-Methylenetetrahydrofolate + Ammonia + CO2 + NADH + H+ (R01221, EC 1.4.1.27). Catalysed by glycine cleavage system P protein (glycine dehydrogenase): gcvP; dihydrolipoyl dehydrogenase: lpdA; glycine cleavage system T protein (aminomethyltransferase): gcvT; glycine cleavage system H protein: gcvH (SG2949).

Galactose degradation, Leloir pathway, galactose => alpha-D-glucose-1P (module M00632, complete in this genome):
Step 1: D-Galactose <=> alpha-D-Galactose (R10619, EC 5.1.3.3). Catalysed by aldose 1-epimerase: galM (SG0751), yihR (SG3405).
Step 2: alpha-D-Galactose <=> alpha-D-Galactose 1-phosphate. ATP + alpha-D-Galactose <=> ADP + alpha-D-Galactose 1-phosphate (R01092, EC 2.7.1.6). Catalysed by galactokinase: galK (SG0752).
Step 3: alpha-D-Galactose 1-phosphate + UDP-glucose <=> UDP-alpha-D-galactose + D-Glucose 1-phosphate. UDP-glucose + alpha-D-Galactose 1-phosphate <=> D-Glucose 1-phosphate + UDP-alpha-D-galactose (R00955, EC 2.7.7.12). Catalysed by UDPglucose--hexose-1-phosphate uridylyltransferase: galT (SG0753).
Step 4: UDP-alpha-D-galactose <=> UDP-glucose. UDP-glucose <=> UDP-alpha-D-galactose (R00291, EC 5.1.3.2). Catalysed by UDP-glucose 4-epimerase: galE (SG0754).

Leucine biosynthesis, 2-oxoisovalerate => 2-oxoisocaproate (module M00432, complete in this genome):
Step 1: 3-Methyl-2-oxobutanoic acid + Acetyl-CoA <=> alpha-Isopropylmalate. alpha-Isopropylmalate + CoA <=> Acetyl-CoA + 3-Methyl-2-oxobutanoic acid + H2O (R01213, EC 2.3.3.13). Catalysed by 2-isopropylmalate synthase: leuA (SG0115).
Step 2: alpha-Isopropylmalate => (2R,3S)-3-Isopropylmalate. alpha-Isopropylmalate <=> 2-Isopropylmaleate + H2O (R03968, EC 4.2.1.33). Catalysed by 3-isopropylmalate/(R)-2-methylmalate dehydratase large subunit: leuC (SG0113), SG0339; 3-isopropylmalate/(R)-2-methylmalate dehydratase small subunit: leuD (SG0112), SG0340. Then: (2R,3S)-3-Isopropylmalate <=> 2-Isopropylmaleate + H2O (R04001, EC 4.2.1.33). Catalysed by 3-isopropylmalate/(R)-2-methylmalate dehydratase large subunit: leuC, SG0339; 3-isopropylmalate/(R)-2-methylmalate dehydratase small subunit: leuD, SG0340.
Step 3: (2R,3S)-3-Isopropylmalate <=> 4-Methyl-2-oxopentanoate. (2R,3S)-3-Isopropylmalate + NAD+ <=> (2S)-2-Isopropyl-3-oxosuccinate + NADH + H+ (R04426, EC 1.1.1.85). Catalysed by 3-isopropylmalate dehydrogenase: leuB (SG0114). Then: 4-Methyl-2-oxopentanoate + CO2 <=> (2S)-2-Isopropyl-3-oxosuccinate (R01652). Non-enzymatic.

Fatty acid biosynthesis, initiation (module M00082, complete in this genome):
Step 1: Acetyl-CoA <=> Malonyl-CoA. ATP + Acetyl-CoA + HCO3- <=> ADP + Orthophosphate + Malonyl-CoA (R00742, EC 6.4.1.2). Catalysed by acetyl-CoA carboxylase, biotin carboxylase subunit: accC (SG3271); acetyl-CoA carboxylase carboxyl transferase subunit alpha: accA (SG0236); acetyl-CoA carboxylase carboxyl transferase subunit beta: accD (SG2396); acetyl-CoA carboxylase biotin carboxyl carrier protein: accB (SG3270).
Step 2: Malonyl-CoA <=> Malonyl-[acyl-carrier protein]. Malonyl-CoA + Acyl-carrier protein <=> CoA + Malonyl-[acyl-carrier protein] (R01626, EC 2.3.1.39). Catalysed by [acyl-carrier-protein] S-malonyltransferase: fabD (SG1928).
Step 3: From the substrate of step 1: Acetyl-CoA <=> Acetyl-[acyl-carrier protein]. Reaction R01624. No gene is listed for this step.
Step 4: Acetyl-[acyl-carrier protein] + Malonyl-[acyl-carrier protein] <=> Acetoacetyl-[acp]. Reaction R04355 (fabB, fabF), as in step 1 of module M00083.
* Alternative to steps 3-4: Acetyl-CoA + Malonyl-[acyl-carrier protein] <=> Acetoacetyl-[acp]. Acetyl-CoA + Malonyl-[acyl-carrier protein] <=> Acetoacetyl-[acp] + CoA + CO2 (R10707, EC 2.3.1.180). Catalysed by 3-oxoacyl-[acyl-carrier-protein] synthase III: fabH (SG1929).

dTDP-L-Rha biosynthesis, Glc-1P => dTDP-L-Rha (module M00793, complete in this genome):
Step 1: D-Glucose 1-phosphate <=> dTDP-glucose. dTTP + D-Glucose 1-phosphate <=> Diphosphate + dTDP-glucose (R02328, EC 2.7.7.24). Catalysed by glucose-1-phosphate thymidylyltransferase: rfbA (SG2126).
Step 2: dTDP-glucose <=> dTDP-4-oxo-6-deoxy-D-glucose. dTDP-glucose <=> dTDP-4-oxo-6-deoxy-D-glucose + H2O (R06513, EC 4.2.1.46). Catalysed by dTDP-glucose 4,6-dehydratase: rfbB (SG2128), rffG (SG3521).
Step 3: dTDP-4-oxo-6-deoxy-D-glucose <=> dTDP-4-dehydro-beta-L-rhamnose (R06514, EC 5.1.3.13). Catalysed by dTDP-4-dehydrorhamnose 3,5-epimerase: rfbC (SG2125).
Step 4: dTDP-4-dehydro-beta-L-rhamnose <=> dTDP-L-rhamnose. dTDP-L-rhamnose + NADP+ <=> dTDP-4-dehydro-beta-L-rhamnose + NADPH + H+ (R02777, EC 1.1.1.133). Catalysed by dTDP-4-dehydrorhamnose reductase: rfbD (SG2127).

Lipoic acid biosynthesis, plants and bacteria, octanoyl-ACP => dihydrolipoyl-E2/H (module M00881, complete in this genome):
Step 1: Octanoyl-[acp] <=> [Lipoyl-carrier protein E2]-N6-octanoyl-L-lysine. Octanoyl-[acp] + Lipoyl-carrier protein E2 <=> [Lipoyl-carrier protein E2]-N6-octanoyl-L-lysine + Acyl-carrier protein (R12427, EC 2.3.1.181). Catalysed by lipoyl(octanoyl) transferase: lipB (SG0639).
Step 2: [Lipoyl-carrier protein E2]-N6-octanoyl-L-lysine <=> Enzyme N6-(dihydrolipoyl)lysine. [Lipoyl-carrier protein E2]-N6-octanoyl-L-lysine + [Fe-S] cluster scaffold protein carrying a [4Fe-4S]2+ cluster + 2 S-Adenosyl-L-methionine + 2 Reduced [2Fe-2S] ferredoxin + 8 H+ <=> Enzyme N6-(dihydrolipoyl)lysine + [Fe-S] cluster scaffold protein + 2 Hydrogen sulfide + 4 Fe2+ + 2 L-Methionine + 2 5'-Deoxyadenosine + 2 Oxidized [2Fe-2S] ferredoxin (R12423, EC 2.8.1.8). Catalysed by lipoyl synthase: lipA (SG0637).
Step 3: From the substrate of step 1: Octanoyl-[acp] <=> [Glycine cleavage system H]-N6-octanoyl-L-lysine. Octanoyl-[acp] + Glycine cleavage system H <=> [Glycine cleavage system H]-N6-octanoyl-L-lysine + Acyl-carrier protein (R12428, EC 2.3.1.181). Catalysed by lipoyl(octanoyl) transferase: lipB.
